AGORA2 Yersinia pseudotuberculosis IP 32953: Peptide metabolism
Organism: Yersinia pseudotuberculosis IP 32953
18 reactions and 10 genes.

1. Hydrolysis of L-alanyl-L-aspartate, EC 3.4.11.23
   L-alanyl-L-aspartate + H2O ⇌ L-alanine + L-aspartate  (cytosol)
   Genes: (map or BZ17_RS18990 or BZ17_RS09480) or BZ17_RS10875 or (BZ17_RS20470 or BZ17_RS03210) or BZ17_RS05960 or BZ17_RS08910 or (pepB or BZ17_RS19820)
   MetaNetX MNXR63966

2. Hydrolysis of L-alanyl-L-glutamine, EC 3.4.11.23
   L-alanyl-L-glutamine + H2O ⇌ L-alanine + L-glutamine  (cytosol)
   Genes: (map or BZ17_RS09480 or BZ17_RS18990) or BZ17_RS10875 or (BZ17_RS20470 or BZ17_RS03210) or BZ17_RS05960 or BZ17_RS08910 or (pepB or BZ17_RS19820)
   MetaNetX MNXR63967

3. Hydrolysis of L-alanyl-L-glutamate, EC 3.4.11.23
   L-alanyl-L-glutamate + H2O ⇌ L-alanine + L-glutamate  (cytosol)
   Genes: (map or BZ17_RS09480 or BZ17_RS18990) or BZ17_RS10875 or (BZ17_RS20470 or BZ17_RS03210) or BZ17_RS05960 or BZ17_RS08910 or (BZ17_RS19820 or pepB)
   MetaNetX MNXR46338

4. Hydrolysis of L-alanylglycine, EC 3.4.11.23
   L-alanylglycine + H2O ⇌ L-alanine + Glycine  (cytosol)
   Genes: (BZ17_RS09480 or BZ17_RS18990 or map) or BZ17_RS10875 or (BZ17_RS20470 or BZ17_RS03210) or BZ17_RS05960 or BZ17_RS08910 or (pepB or BZ17_RS19820)
   MetaNetX MNXR63968

5. Hydrolysis of L-alanyl-L-histidine, EC 3.4.11.23
   L-alanyl-L-histidine + H2O ⇌ L-alanine + L-histidine  (cytosol)
   Genes: (map or BZ17_RS09480 or BZ17_RS18990) or BZ17_RS10875 or (BZ17_RS20470 or BZ17_RS03210) or BZ17_RS05960 or BZ17_RS08910 or (BZ17_RS19820 or pepB)
   MetaNetX MNXR63969

6. Hydrolysis of L-alanyl-L-leucine, EC 3.4.11.23
   L-alanyl-L-leucine + H2O ⇌ L-alanine + L-leucine  (cytosol)
   Genes: (BZ17_RS09480 or BZ17_RS18990 or map) or BZ17_RS10875 or (BZ17_RS20470 or BZ17_RS03210) or BZ17_RS05960 or BZ17_RS08910 or (BZ17_RS19820 or pepB)
   MetaNetX MNXR14387

7. Hydrolysis of L-alanyl-L-threonine, EC 3.4.11.23
   L-alanyl-L-threonine + H2O ⇌ L-alanine + L-threonine  (cytosol)
   Genes: (BZ17_RS09480 or BZ17_RS18990 or map) or BZ17_RS10875 or (BZ17_RS03210 or BZ17_RS20470) or BZ17_RS05960 or BZ17_RS08910 or (BZ17_RS19820 or pepB)
   MetaNetX MNXR80879

8. Hydrolysis of L-methionyl-L-alanine, EC 3.4.11.23
   H2O + L-methionyl-L-alanine ⇌ L-alanine + L-methionine  (cytosol)
   Genes: (map or BZ17_RS18990 or BZ17_RS09480) or BZ17_RS10875 or (BZ17_RS03210 or BZ17_RS20470) or BZ17_RS05960 or BZ17_RS08910 or (pepB or BZ17_RS19820)
   MetaNetX MNXR80876

9. Hydrolysis of Glycyl-L-methionine, EC 3.4.11.23
   Glycyl-L-methionine + H2O ⇌ Glycine + L-methionine  (cytosol)
   Genes: (BZ17_RS09480 or BZ17_RS18990 or map) or BZ17_RS10875 or (BZ17_RS03210 or BZ17_RS20470) or BZ17_RS05960 or BZ17_RS08910 or (BZ17_RS19820 or pepB)
   MetaNetX MNXR63965

10. Hydrolysis of Glycyl-L-asparagine, EC 3.4.11.23
   Glycyl-L-asparagine + H2O ⇌ L-asparagine + Glycine  (cytosol)
   Genes: (BZ17_RS09480 or BZ17_RS18990 or map) or BZ17_RS10875 or (BZ17_RS03210 or BZ17_RS20470) or BZ17_RS05960 or BZ17_RS08910 or (BZ17_RS19820 or pepB)
   MetaNetX MNXR63971

11. Hydrolysis of Glycyl-L-aspartate, EC 3.4.11.23
   Glycyl-L-aspartate + H2O ⇌ L-aspartate + Glycine  (cytosol)
   Genes: (map or BZ17_RS18990 or BZ17_RS09480) or BZ17_RS10875 or (BZ17_RS03210 or BZ17_RS20470) or BZ17_RS05960 or BZ17_RS08910 or (pepB or BZ17_RS19820)
   MetaNetX MNXR63975

12. Hydrolysis of Glycyl-L-glutamine, EC 3.4.11.23
   Glycyl-L-glutamine + H2O ⇌ L-glutamine + Glycine  (cytosol)
   Genes: (BZ17_RS18990 or BZ17_RS09480 or map) or BZ17_RS10875 or (BZ17_RS03210 or BZ17_RS20470) or BZ17_RS05960 or BZ17_RS08910 or (pepB or BZ17_RS19820)
   MetaNetX MNXR63972

13. Hydrolysis of Glycyl-L-glutamate, EC 3.4.11.23
   Glycyl-L-glutamate + H2O ⇌ L-glutamate + Glycine  (cytosol)
   Genes: (map or BZ17_RS09480 or BZ17_RS18990) or BZ17_RS10875 or (BZ17_RS03210 or BZ17_RS20470) or BZ17_RS05960 or BZ17_RS08910 or (pepB or BZ17_RS19820)
   MetaNetX MNXR63973

14. Hydrolysis of Glycylleucine, EC 3.4.11.2
   Glycylleucine + H2O ⇌ Glycine + L-leucine  (cytosol)
   Genes: (BZ17_RS18990 or BZ17_RS09480 or map) or BZ17_RS10875 or (BZ17_RS20470 or BZ17_RS03210) or BZ17_RS05960 or BZ17_RS08910 or (pepB or BZ17_RS19820)
   MetaNetX MNXR100349

15. Hydrolysis of Glycylphenylalanine, EC 3.4.11.2
   Glycylphenylalanine + H2O ⇌ Glycine + L-phenylalanine  (cytosol)
   Genes: (map or BZ17_RS18990 or BZ17_RS09480) or BZ17_RS10875 or (BZ17_RS20470 or BZ17_RS03210) or BZ17_RS05960 or BZ17_RS08910 or (BZ17_RS19820 or pepB)
   MetaNetX MNXR100357

16. Hydrolysis of Prolylglycine, EC 3.4.13.18
   Glycylproline + H2O ⇌ Glycine + L-proline  (cytosol)
   Genes: (map or BZ17_RS09480 or BZ17_RS18990) or BZ17_RS10875 or (BZ17_RS20470 or BZ17_RS03210) or BZ17_RS05960 or BZ17_RS08910 or (pepB or BZ17_RS19820)
   MetaNetX MNXR100360

17. Hydrolysis of Glycyl-L-tyrosine, EC 3.4.11.23
   Glycyl-L-tyrosine + H2O ⇌ Glycine + L-tyrosine  (cytosol)
   Genes: (map or BZ17_RS18990 or BZ17_RS09480) or BZ17_RS10875 or (BZ17_RS20470 or BZ17_RS03210) or BZ17_RS05960 or BZ17_RS08910 or (BZ17_RS19820 or pepB)
   MetaNetX MNXR29607

18. Gly-Cys aminopeptidase
   Gly-Cys + H2O → L-cysteine + Glycine  (cytosol)
   Genes: (BZ17_RS09480 or BZ17_RS18990 or map) or BZ17_RS10875 or (BZ17_RS03210 or BZ17_RS20470) or BZ17_RS05960 or BZ17_RS08910 or (pepB or BZ17_RS19820)
   MetaNetX MNXR29604